One subsystem of genome-scale metabolic model for Pseudomonas aeruginosa PAO1 (medeirosfilho1/Integration-paeruginosa), a genome-scale metabolic model of Pseudomonas aeruginosa PAO1: 1187 reactions and 48 genes (part 7 of 26).

296. Lipid A GlcNI C3 C10:0(3-OH) hydrolysis
   H2O [periplasm] + Pseudomonas aeruginosa LPS - glycoform1||modified Lipid A|GlcNI-C2-C12:0-secondary-C12:0(2-OH)|GlcNI-C3-C10:0|GlcNII-C2prime-C12:0-secondary-C12:0(2-OH)|GlcNII-C3prime-C10:0|GlcNII-C1prime-AraN [extracellular] → H+ [periplasm] + Pseudomonas aeruginosa LPS - glycoform1||modified Lipid A|GlcNI-C2-C12:0-secondary-C12:0(2-OH)|GlcNI-C3|GlcNII-C2prime-C12:0-secondary-C12:0(2-OH)|GlcNII-C3prime-C10:0|GlcNII-C1prime-AraN [extracellular] + (R)-3-hydroxydecanoate [periplasm]
   Genes: pagL [PA4661]
   Note: PROTEIN_ASSOCIATION: PagL
PROTEIN_CLASS: 3.1.-.-
SOURCE: Curation
DGR: null
DGR_ERROR: null
KEGG: null
METACYC: null
BIGG: null
IMO1056: null
KEGG_PATHWAY: null
METACYC_PATHWAY: null
MODELSEED_PATHWAY: null
REFERENCES: null

297. Lipid A GlcNII C3-prime palmitoyltransferase (PE, outer leaflet of ourter membrane)
   phosphatidylethanolamine dihexadecanoyl [periplasm] + Pseudomonas aeruginosa LPS - glycoform1||modified Lipid A|GlcNI-C2-C12:0-secondary-C12:0(2-OH)|GlcNI-C3|GlcNII-C2prime-C12:0-secondary-C12:0(2-OH)|GlcNII-C3prime-C10:0|GlcNII-C1prime-AraN [extracellular] → 2-Acyl-sn-glycero-3-phosphoethanolamine (n-C16:0) [periplasm] + Pseudomonas aeruginosa LPS - glycoform1||modified Lipid A|GlcNI-C2-C12:0-secondary-C12:0(2-OH)|GlcNI-C3|GlcNII-C2prime-C12:0-secondary-C12:0(2-OH)|GlcNII-C3prime-C10:0-secondary-C16:0|GlcNII-C1prime-AraN [extracellular]
   Genes: PA1343
   Note: PROTEIN_ASSOCIATION: PagP
PROTEIN_CLASS: 2.3.1.-
SOURCE: Curation
DGR: null
DGR_ERROR: null
KEGG: null
METACYC: null
BIGG: null
IMO1056: null
KEGG_PATHWAY: null
METACYC_PATHWAY: null
MODELSEED_PATHWAY: null
REFERENCES: null

298. Lipid A GlcNII C3-prime palmitoyltransferase (PG, outer leaflet of ourter membrane)
   Phosphatidylglycerol dihexadecanoyl [periplasm] + Pseudomonas aeruginosa LPS - glycoform1||modified Lipid A|GlcNI-C2-C12:0-secondary-C12:0(2-OH)|GlcNI-C3|GlcNII-C2prime-C12:0-secondary-C12:0(2-OH)|GlcNII-C3prime-C10:0|GlcNII-C1prime-AraN [extracellular] → 2-Acyl-sn-glycero-3-phosphoglycerol hexadecanoyl [periplasm] + Pseudomonas aeruginosa LPS - glycoform1||modified Lipid A|GlcNI-C2-C12:0-secondary-C12:0(2-OH)|GlcNI-C3|GlcNII-C2prime-C12:0-secondary-C12:0(2-OH)|GlcNII-C3prime-C10:0-secondary-C16:0|GlcNII-C1prime-AraN [extracellular]
   Genes: PA1343
   Note: PROTEIN_ASSOCIATION: PagP
PROTEIN_CLASS: 2.3.1.-
SOURCE: Curation
DGR: null
DGR_ERROR: null
KEGG: null
METACYC: null
BIGG: null
IMO1056: null
KEGG_PATHWAY: null
METACYC_PATHWAY: null
MODELSEED_PATHWAY: null
REFERENCES: null

299. Lipid A GlcNII C3-prime palmitoyltransferase (PC, outer leaflet of ourter membrane)
   Pseudomonas aeruginosa LPS - glycoform1||modified Lipid A|GlcNI-C2-C12:0-secondary-C12:0(2-OH)|GlcNI-C3|GlcNII-C2prime-C12:0-secondary-C12:0(2-OH)|GlcNII-C3prime-C10:0|GlcNII-C1prime-AraN [extracellular] + 1,2-Dihexadecanoyl-sn-glycero-3-phosphocholine [periplasm] → Pseudomonas aeruginosa LPS - glycoform1||modified Lipid A|GlcNI-C2-C12:0-secondary-C12:0(2-OH)|GlcNI-C3|GlcNII-C2prime-C12:0-secondary-C12:0(2-OH)|GlcNII-C3prime-C10:0-secondary-C16:0|GlcNII-C1prime-AraN [extracellular] + 2-Acyl-sn-glycero-3-phosphocholine hexadecanoyl [periplasm]
   Genes: PA1343
   Note: PROTEIN_ASSOCIATION: PagP
PROTEIN_CLASS: 2.3.1.-
SOURCE: Curation
DGR: null
DGR_ERROR: null
KEGG: null
METACYC: null
BIGG: null
IMO1056: null
KEGG_PATHWAY: null
METACYC_PATHWAY: null
MODELSEED_PATHWAY: null
REFERENCES: null

300. Lipid A GlcNI C3 C10:0(3-OH) hydrolysis
   H2O [periplasm] + Pseudomonas aeruginosa LPS - glycoform1||modified Lipid A|GlcNI-C2-C12:0-secondary-C12:0|GlcNI-C3-C10:0|GlcNII-C2prime-C12:0-secondary-C12:0|GlcNII-C3prime-C10:0|GlcNI-C1-AraN GlcNII-C1prime-AraN [extracellular] → H+ [periplasm] + Pseudomonas aeruginosa LPS - glycoform1||modified Lipid A|GlcNI-C2-C12:0-secondary-C12:0|GlcNI-C3|GlcNII-C2prime-C12:0-secondary-C12:0|GlcNII-C3prime-C10:0|GlcNI-C1-AraN GlcNII-C1prime-AraN [extracellular] + (R)-3-hydroxydecanoate [periplasm]
   Genes: pagL [PA4661]
   Note: PROTEIN_ASSOCIATION: PagL
PROTEIN_CLASS: 3.1.-.-
SOURCE: Curation
DGR: null
DGR_ERROR: null
KEGG: null
METACYC: null
BIGG: null
IMO1056: null
KEGG_PATHWAY: null
METACYC_PATHWAY: null
MODELSEED_PATHWAY: null
REFERENCES: null

301. Lipid A GlcNII C3-prime palmitoyltransferase (PE, outer leaflet of ourter membrane)
   phosphatidylethanolamine dihexadecanoyl [periplasm] + Pseudomonas aeruginosa LPS - glycoform1||modified Lipid A|GlcNI-C2-C12:0-secondary-C12:0|GlcNI-C3|GlcNII-C2prime-C12:0-secondary-C12:0|GlcNII-C3prime-C10:0|GlcNI-C1-AraN GlcNII-C1prime-AraN [extracellular] → 2-Acyl-sn-glycero-3-phosphoethanolamine (n-C16:0) [periplasm] + Pseudomonas aeruginosa LPS - glycoform1||modified Lipid A|GlcNI-C2-C12:0-secondary-C12:0|GlcNI-C3|GlcNII-C2prime-C12:0-secondary-C12:0|GlcNII-C3prime-C10:0-secondary-C16:0|GlcNI-C1-AraN GlcNII-C1prime-AraN [extracellular]
   Genes: PA1343
   Note: PROTEIN_ASSOCIATION: PagP
PROTEIN_CLASS: 2.3.1.-
SOURCE: Curation
DGR: null
DGR_ERROR: null
KEGG: null
METACYC: null
BIGG: null
IMO1056: null
KEGG_PATHWAY: null
METACYC_PATHWAY: null
MODELSEED_PATHWAY: null
REFERENCES: null

302. Lipid A GlcNII C3-prime palmitoyltransferase (PG, outer leaflet of ourter membrane)
   Phosphatidylglycerol dihexadecanoyl [periplasm] + Pseudomonas aeruginosa LPS - glycoform1||modified Lipid A|GlcNI-C2-C12:0-secondary-C12:0|GlcNI-C3|GlcNII-C2prime-C12:0-secondary-C12:0|GlcNII-C3prime-C10:0|GlcNI-C1-AraN GlcNII-C1prime-AraN [extracellular] → 2-Acyl-sn-glycero-3-phosphoglycerol hexadecanoyl [periplasm] + Pseudomonas aeruginosa LPS - glycoform1||modified Lipid A|GlcNI-C2-C12:0-secondary-C12:0|GlcNI-C3|GlcNII-C2prime-C12:0-secondary-C12:0|GlcNII-C3prime-C10:0-secondary-C16:0|GlcNI-C1-AraN GlcNII-C1prime-AraN [extracellular]
   Genes: PA1343
   Note: PROTEIN_ASSOCIATION: PagP
PROTEIN_CLASS: 2.3.1.-
SOURCE: Curation
DGR: null
DGR_ERROR: null
KEGG: null
METACYC: null
BIGG: null
IMO1056: null
KEGG_PATHWAY: null
METACYC_PATHWAY: null
MODELSEED_PATHWAY: null
REFERENCES: null

303. Lipid A GlcNII C3-prime palmitoyltransferase (PC, outer leaflet of ourter membrane)
   Pseudomonas aeruginosa LPS - glycoform1||modified Lipid A|GlcNI-C2-C12:0-secondary-C12:0|GlcNI-C3|GlcNII-C2prime-C12:0-secondary-C12:0|GlcNII-C3prime-C10:0|GlcNI-C1-AraN GlcNII-C1prime-AraN [extracellular] + 1,2-Dihexadecanoyl-sn-glycero-3-phosphocholine [periplasm] → Pseudomonas aeruginosa LPS - glycoform1||modified Lipid A|GlcNI-C2-C12:0-secondary-C12:0|GlcNI-C3|GlcNII-C2prime-C12:0-secondary-C12:0|GlcNII-C3prime-C10:0-secondary-C16:0|GlcNI-C1-AraN GlcNII-C1prime-AraN [extracellular] + 2-Acyl-sn-glycero-3-phosphocholine hexadecanoyl [periplasm]
   Genes: PA1343
   Note: PROTEIN_ASSOCIATION: PagP
PROTEIN_CLASS: 2.3.1.-
SOURCE: Curation
DGR: null
DGR_ERROR: null
KEGG: null
METACYC: null
BIGG: null
IMO1056: null
KEGG_PATHWAY: null
METACYC_PATHWAY: null
MODELSEED_PATHWAY: null
REFERENCES: null

304. Lipid A GlcNI C3 C10:0(3-OH) hydrolysis
   H2O [periplasm] + Pseudomonas aeruginosa LPS - glycoform1||modified Lipid A|GlcNI-C2-C12:0-secondary-C12:0(2-OH)|GlcNI-C3-C10:0|GlcNII-C2prime-C12:0-secondary-C12:0|GlcNII-C3prime-C10:0|GlcNII-C1prime-AraN [extracellular] → H+ [periplasm] + Pseudomonas aeruginosa LPS - glycoform1||modified Lipid A|GlcNI-C2-C12:0-secondary-C12:0(2-OH)|GlcNI-C3|GlcNII-C2prime-C12:0-secondary-C12:0|GlcNII-C3prime-C10:0|GlcNII-C1prime-AraN [extracellular] + (R)-3-hydroxydecanoate [periplasm]
   Genes: pagL [PA4661]
   Note: PROTEIN_ASSOCIATION: PagL
PROTEIN_CLASS: 3.1.-.-
SOURCE: Curation
DGR: null
DGR_ERROR: null
KEGG: null
METACYC: null
BIGG: null
IMO1056: null
KEGG_PATHWAY: null
METACYC_PATHWAY: null
MODELSEED_PATHWAY: null
REFERENCES: null

305. Lipid A GlcNII C3-prime palmitoyltransferase (PE, outer leaflet of ourter membrane)
   phosphatidylethanolamine dihexadecanoyl [periplasm] + Pseudomonas aeruginosa LPS - glycoform1||modified Lipid A|GlcNI-C2-C12:0-secondary-C12:0(2-OH)|GlcNI-C3|GlcNII-C2prime-C12:0-secondary-C12:0|GlcNII-C3prime-C10:0|GlcNII-C1prime-AraN [extracellular] → 2-Acyl-sn-glycero-3-phosphoethanolamine (n-C16:0) [periplasm] + Pseudomonas aeruginosa LPS - glycoform1||modified Lipid A|GlcNI-C2-C12:0-secondary-C12:0(2-OH)|GlcNI-C3|GlcNII-C2prime-C12:0-secondary-C12:0|GlcNII-C3prime-C10:0-secondary-C16:0|GlcNII-C1prime-AraN [extracellular]
   Genes: PA1343
   Note: PROTEIN_ASSOCIATION: PagP
PROTEIN_CLASS: 2.3.1.-
SOURCE: Curation
DGR: null
DGR_ERROR: null
KEGG: null
METACYC: null
BIGG: null
IMO1056: null
KEGG_PATHWAY: null
METACYC_PATHWAY: null
MODELSEED_PATHWAY: null
REFERENCES: null

306. Lipid A GlcNII C3-prime palmitoyltransferase (PG, outer leaflet of ourter membrane)
   Phosphatidylglycerol dihexadecanoyl [periplasm] + Pseudomonas aeruginosa LPS - glycoform1||modified Lipid A|GlcNI-C2-C12:0-secondary-C12:0(2-OH)|GlcNI-C3|GlcNII-C2prime-C12:0-secondary-C12:0|GlcNII-C3prime-C10:0|GlcNII-C1prime-AraN [extracellular] → 2-Acyl-sn-glycero-3-phosphoglycerol hexadecanoyl [periplasm] + Pseudomonas aeruginosa LPS - glycoform1||modified Lipid A|GlcNI-C2-C12:0-secondary-C12:0(2-OH)|GlcNI-C3|GlcNII-C2prime-C12:0-secondary-C12:0|GlcNII-C3prime-C10:0-secondary-C16:0|GlcNII-C1prime-AraN [extracellular]
   Genes: PA1343
   Note: PROTEIN_ASSOCIATION: PagP
PROTEIN_CLASS: 2.3.1.-
SOURCE: Curation
DGR: null
DGR_ERROR: null
KEGG: null
METACYC: null
BIGG: null
IMO1056: null
KEGG_PATHWAY: null
METACYC_PATHWAY: null
MODELSEED_PATHWAY: null
REFERENCES: null

307. Lipid A GlcNII C3-prime palmitoyltransferase (PC, outer leaflet of ourter membrane)
   Pseudomonas aeruginosa LPS - glycoform1||modified Lipid A|GlcNI-C2-C12:0-secondary-C12:0(2-OH)|GlcNI-C3|GlcNII-C2prime-C12:0-secondary-C12:0|GlcNII-C3prime-C10:0|GlcNII-C1prime-AraN [extracellular] + 1,2-Dihexadecanoyl-sn-glycero-3-phosphocholine [periplasm] → Pseudomonas aeruginosa LPS - glycoform1||modified Lipid A|GlcNI-C2-C12:0-secondary-C12:0(2-OH)|GlcNI-C3|GlcNII-C2prime-C12:0-secondary-C12:0|GlcNII-C3prime-C10:0-secondary-C16:0|GlcNII-C1prime-AraN [extracellular] + 2-Acyl-sn-glycero-3-phosphocholine hexadecanoyl [periplasm]
   Genes: PA1343
   Note: PROTEIN_ASSOCIATION: PagP
PROTEIN_CLASS: 2.3.1.-
SOURCE: Curation
DGR: null
DGR_ERROR: null
KEGG: null
METACYC: null
BIGG: null
IMO1056: null
KEGG_PATHWAY: null
METACYC_PATHWAY: null
MODELSEED_PATHWAY: null
REFERENCES: null

308. Lipid A GlcNII C2-prime Lauroyl-ACP:lipid IVA secondary lauroyl chain transferase
   Dodecanoyl-ACP + Pseudomonas aeruginosa Lipid A||modified Lipid A|GlcNI-C2-C12:0|GlcNI-C3-C10:0|GlcNII-C2prime-C12:0|GlcNII-C3prime-C10:0|no AraN → ACP + Pseudomonas aeruginosa Lipid A||modified Lipid A|GlcNI-C2-C12:0|GlcNI-C3-C10:0|GlcNII-C2prime-C12:0-secondary-C12:0|GlcNII-C3prime-C10:0|no AraN  (cytosol)
   Genes: (PA0011) or (PA3242)
   Note: PROTEIN_ASSOCIATION: LpxL2 or LpxL1
PROTEIN_CLASS: 2.3.1.241
SOURCE: Curation
DGR: null
DGR_ERROR: null
KEGG: null
METACYC: null
BIGG: null
IMO1056: null
KEGG_PATHWAY: null
METACYC_PATHWAY: null
MODELSEED_PATHWAY: null
REFERENCES: null

309. Lipid A GlcNI C2 Lauroyl-ACP:lipid IVA secondary lauroyl chain transferase
   Dodecanoyl-ACP + Pseudomonas aeruginosa Lipid A||modified Lipid A|GlcNI-C2-C12:0|GlcNI-C3-C10:0|GlcNII-C2prime-C12:0-secondary-C12:0|GlcNII-C3prime-C10:0|no AraN → ACP + Pseudomonas aeruginosa Lipid A||modified Lipid A|GlcNI-C2-C12:0-secondary-C12:0|GlcNI-C3-C10:0|GlcNII-C2prime-C12:0-secondary-C12:0|GlcNII-C3prime-C10:0|no AraN  (cytosol)
   Genes: (PA0011) or (PA3242)
   Note: PROTEIN_ASSOCIATION: LpxL2 or LpxL1
PROTEIN_CLASS: 2.3.1.241
SOURCE: Curation
DGR: null
DGR_ERROR: null
KEGG: null
METACYC: null
BIGG: null
IMO1056: null
KEGG_PATHWAY: null
METACYC_PATHWAY: null
MODELSEED_PATHWAY: null
REFERENCES: null

310. Lipid A GlcNII C2-prime secondary lauroyl chain 2-hydroxylase
   0.5 O2 + Pseudomonas aeruginosa Lipid A||modified Lipid A|GlcNI-C2-C12:0|GlcNI-C3-C10:0|GlcNII-C2prime-C12:0-secondary-C12:0|GlcNII-C3prime-C10:0|no AraN → Pseudomonas aeruginosa Lipid A||modified Lipid A|GlcNI-C2-C12:0|GlcNI-C3-C10:0|GlcNII-C2prime-C12:0-secondary-C12:0(2-OH)|GlcNII-C3prime-C10:0|no AraN  (cytosol)
   Genes: (lpxO2 [PA0936]) or (lpxO1 [PA4512])
   Note: PROTEIN_ASSOCIATION: LpxO2 or LpxO1
PROTEIN_CLASS: 1.14.11.-
SOURCE: Curation
DGR: null
DGR_ERROR: null
KEGG: null
METACYC: null
BIGG: null
IMO1056: null
KEGG_PATHWAY: null
METACYC_PATHWAY: null
MODELSEED_PATHWAY: null
REFERENCES: null

311. Lipid A GlcNI C2 Lauroyl-ACP:lipid IVA secondary lauroyl chain transferase
   Dodecanoyl-ACP + Pseudomonas aeruginosa Lipid A||modified Lipid A|GlcNI-C2-C12:0|GlcNI-C3-C10:0|GlcNII-C2prime-C12:0-secondary-C12:0(2-OH)|GlcNII-C3prime-C10:0|no AraN → ACP + Pseudomonas aeruginosa Lipid A||modified Lipid A|GlcNI-C2-C12:0-secondary-C12:0|GlcNI-C3-C10:0|GlcNII-C2prime-C12:0-secondary-C12:0(2-OH)|GlcNII-C3prime-C10:0|no AraN  (cytosol)
   Genes: (PA0011) or (PA3242)
   Note: PROTEIN_ASSOCIATION: LpxL2 or LpxL1
PROTEIN_CLASS: 2.3.1.241
SOURCE: Curation
DGR: null
DGR_ERROR: null
KEGG: null
METACYC: null
BIGG: null
IMO1056: null
KEGG_PATHWAY: null
METACYC_PATHWAY: null
MODELSEED_PATHWAY: null
REFERENCES: null

312. 3-Deoxy-D-manno-octulosonic acid transferase||modified Lipid A|GlcNI-C2-C12:0|GlcNI-C3-C10:0|GlcNII-C2prime-C12:0-secondary-C12:0(2-OH)|GlcNII-C3prime-C10:0|no AraN
   CMP-KDO + Pseudomonas aeruginosa Lipid A||modified Lipid A|GlcNI-C2-C12:0|GlcNI-C3-C10:0|GlcNII-C2prime-C12:0-secondary-C12:0(2-OH)|GlcNII-C3prime-C10:0|no AraN → CMP + H+ + Pseudomonas aeruginosa LPS core precursor 7 + KDO2-lipidA||modified Lipid A|GlcNI-C2-C12:0|GlcNI-C3-C10:0|GlcNII-C2prime-C12:0-secondary-C12:0(2-OH)|GlcNII-C3prime-C10:0|no AraN  (cytosol)
   Genes: waaA [PA4988]
   Note: PROTEIN_ASSOCIATION: WaaA
PROTEIN_CLASS: 2.4.99.12|2.4.99.13|2.4.99.14|2.4.99.15
SOURCE: Curation
DGR: null
DGR_ERROR: null
KEGG: null
METACYC: null
BIGG: null
IMO1056: null
KEGG_PATHWAY: null
METACYC_PATHWAY: null
MODELSEED_PATHWAY: null
REFERENCES: null

313. 3-Deoxy-D-manno-octulosonic acid transferase||modified Lipid A|GlcNI-C2-C12:0|GlcNI-C3-C10:0|GlcNII-C2prime-C12:0-secondary-C12:0(2-OH)|GlcNII-C3prime-C10:0|no AraN
   CMP-KDO + Pseudomonas aeruginosa LPS core precursor 7 + KDO2-lipidA||modified Lipid A|GlcNI-C2-C12:0|GlcNI-C3-C10:0|GlcNII-C2prime-C12:0-secondary-C12:0(2-OH)|GlcNII-C3prime-C10:0|no AraN → CMP + H+ + Pseudomonas aeruginosa LPS core precursor 1 + KDO2-lipidA||modified Lipid A|GlcNI-C2-C12:0|GlcNI-C3-C10:0|GlcNII-C2prime-C12:0-secondary-C12:0(2-OH)|GlcNII-C3prime-C10:0|no AraN  (cytosol)
   Genes: waaA [PA4988]
   Note: PROTEIN_ASSOCIATION: WaaA
PROTEIN_CLASS: 2.4.99.12|2.4.99.13|2.4.99.14|2.4.99.15
SOURCE: Curation
DGR: null
DGR_ERROR: null
KEGG: null
METACYC: null
BIGG: null
IMO1056: null
KEGG_PATHWAY: null
METACYC_PATHWAY: null
MODELSEED_PATHWAY: null
REFERENCES: null

314. 3-Deoxy-D-manno-octulosonic acid transferase||modified Lipid A|GlcNI-C2-C12:0|GlcNI-C3-C10:0|GlcNII-C2prime-C12:0-secondary-C12:0|GlcNII-C3prime-C10:0|no AraN
   CMP-KDO + Pseudomonas aeruginosa Lipid A||modified Lipid A|GlcNI-C2-C12:0|GlcNI-C3-C10:0|GlcNII-C2prime-C12:0-secondary-C12:0|GlcNII-C3prime-C10:0|no AraN → CMP + H+ + Pseudomonas aeruginosa LPS core precursor 7 + KDO2-lipidA||modified Lipid A|GlcNI-C2-C12:0|GlcNI-C3-C10:0|GlcNII-C2prime-C12:0-secondary-C12:0|GlcNII-C3prime-C10:0|no AraN  (cytosol)
   Genes: waaA [PA4988]
   Note: PROTEIN_ASSOCIATION: WaaA
PROTEIN_CLASS: 2.4.99.12|2.4.99.13|2.4.99.14|2.4.99.15
SOURCE: Curation
DGR: null
DGR_ERROR: null
KEGG: null
METACYC: null
BIGG: null
IMO1056: null
KEGG_PATHWAY: null
METACYC_PATHWAY: null
MODELSEED_PATHWAY: null
REFERENCES: null

315. 3-Deoxy-D-manno-octulosonic acid transferase||modified Lipid A|GlcNI-C2-C12:0|GlcNI-C3-C10:0|GlcNII-C2prime-C12:0-secondary-C12:0|GlcNII-C3prime-C10:0|no AraN
   CMP-KDO + Pseudomonas aeruginosa LPS core precursor 7 + KDO2-lipidA||modified Lipid A|GlcNI-C2-C12:0|GlcNI-C3-C10:0|GlcNII-C2prime-C12:0-secondary-C12:0|GlcNII-C3prime-C10:0|no AraN → CMP + H+ + Pseudomonas aeruginosa LPS core precursor 1 + KDO2-lipidA||modified Lipid A|GlcNI-C2-C12:0|GlcNI-C3-C10:0|GlcNII-C2prime-C12:0-secondary-C12:0|GlcNII-C3prime-C10:0|no AraN  (cytosol)
   Genes: waaA [PA4988]
   Note: PROTEIN_ASSOCIATION: WaaA
PROTEIN_CLASS: 2.4.99.12|2.4.99.13|2.4.99.14|2.4.99.15
SOURCE: Curation
DGR: null
DGR_ERROR: null
KEGG: null
METACYC: null
BIGG: null
IMO1056: null
KEGG_PATHWAY: null
METACYC_PATHWAY: null
MODELSEED_PATHWAY: null
REFERENCES: null

316. Lipid A GlcNII C3-prime palmitoyltransferase (PE, outer leaflet of ourter membrane)
   phosphatidylethanolamine dihexadecanoyl [periplasm] + Pseudomonas aeruginosa LPS - glycoform1||modified Lipid A|GlcNI-C2-C12:0-secondary-C12:0(2-OH)|GlcNI-C3-C10:0|GlcNII-C2prime-C12:0-secondary-C12:0(2-OH)|GlcNII-C3prime-C10:0|GlcNI-C1-AraN GlcNII-C1prime-AraN [extracellular] → 2-Acyl-sn-glycero-3-phosphoethanolamine (n-C16:0) [periplasm] + Pseudomonas aeruginosa LPS - glycoform1||modified Lipid A|GlcNI-C2-C12:0-secondary-C12:0(2-OH)|GlcNI-C3-C10:0|GlcNII-C2prime-C12:0-secondary-C12:0(2-OH)|GlcNII-C3prime-C10:0-secondary-C16:0|GlcNI-C1-AraN GlcNII-C1prime-AraN [extracellular]
   Genes: PA1343
   Note: PROTEIN_ASSOCIATION: PagP
PROTEIN_CLASS: 2.3.1.-
SOURCE: Curation
DGR: null
DGR_ERROR: null
KEGG: null
METACYC: null
BIGG: null
IMO1056: null
KEGG_PATHWAY: null
METACYC_PATHWAY: null
MODELSEED_PATHWAY: null
REFERENCES: null

317. Lipid A GlcNI C3 C10:0(3-OH) hydrolysis
   H2O [periplasm] + Pseudomonas aeruginosa LPS - glycoform1||modified Lipid A|GlcNI-C2-C12:0-secondary-C12:0(2-OH)|GlcNI-C3-C10:0|GlcNII-C2prime-C12:0-secondary-C12:0(2-OH)|GlcNII-C3prime-C10:0-secondary-C16:0|GlcNI-C1-AraN GlcNII-C1prime-AraN [extracellular] → H+ [periplasm] + Pseudomonas aeruginosa LPS - glycoform1||modified Lipid A|GlcNI-C2-C12:0-secondary-C12:0(2-OH)|GlcNI-C3|GlcNII-C2prime-C12:0-secondary-C12:0(2-OH)|GlcNII-C3prime-C10:0-secondary-C16:0|GlcNI-C1-AraN GlcNII-C1prime-AraN [extracellular] + (R)-3-hydroxydecanoate [periplasm]
   Genes: pagL [PA4661]
   Note: PROTEIN_ASSOCIATION: PagL
PROTEIN_CLASS: 3.1.-.-
SOURCE: Curation
DGR: null
DGR_ERROR: null
KEGG: null
METACYC: null
BIGG: null
IMO1056: null
KEGG_PATHWAY: null
METACYC_PATHWAY: null
MODELSEED_PATHWAY: null
REFERENCES: null

318. Lipid A GlcNII C3-prime palmitoyltransferase (PG, outer leaflet of ourter membrane)
   Phosphatidylglycerol dihexadecanoyl [periplasm] + Pseudomonas aeruginosa LPS - glycoform1||modified Lipid A|GlcNI-C2-C12:0-secondary-C12:0(2-OH)|GlcNI-C3-C10:0|GlcNII-C2prime-C12:0-secondary-C12:0(2-OH)|GlcNII-C3prime-C10:0|GlcNI-C1-AraN GlcNII-C1prime-AraN [extracellular] → 2-Acyl-sn-glycero-3-phosphoglycerol hexadecanoyl [periplasm] + Pseudomonas aeruginosa LPS - glycoform1||modified Lipid A|GlcNI-C2-C12:0-secondary-C12:0(2-OH)|GlcNI-C3-C10:0|GlcNII-C2prime-C12:0-secondary-C12:0(2-OH)|GlcNII-C3prime-C10:0-secondary-C16:0|GlcNI-C1-AraN GlcNII-C1prime-AraN [extracellular]
   Genes: PA1343
   Note: PROTEIN_ASSOCIATION: PagP
PROTEIN_CLASS: 2.3.1.-
SOURCE: Curation
DGR: null
DGR_ERROR: null
KEGG: null
METACYC: null
BIGG: null
IMO1056: null
KEGG_PATHWAY: null
METACYC_PATHWAY: null
MODELSEED_PATHWAY: null
REFERENCES: null

319. Lipid A GlcNII C3-prime palmitoyltransferase (PC, outer leaflet of ourter membrane)
   Pseudomonas aeruginosa LPS - glycoform1||modified Lipid A|GlcNI-C2-C12:0-secondary-C12:0(2-OH)|GlcNI-C3-C10:0|GlcNII-C2prime-C12:0-secondary-C12:0(2-OH)|GlcNII-C3prime-C10:0|GlcNI-C1-AraN GlcNII-C1prime-AraN [extracellular] + 1,2-Dihexadecanoyl-sn-glycero-3-phosphocholine [periplasm] → Pseudomonas aeruginosa LPS - glycoform1||modified Lipid A|GlcNI-C2-C12:0-secondary-C12:0(2-OH)|GlcNI-C3-C10:0|GlcNII-C2prime-C12:0-secondary-C12:0(2-OH)|GlcNII-C3prime-C10:0-secondary-C16:0|GlcNI-C1-AraN GlcNII-C1prime-AraN [extracellular] + 2-Acyl-sn-glycero-3-phosphocholine hexadecanoyl [periplasm]
   Genes: PA1343
   Note: PROTEIN_ASSOCIATION: PagP
PROTEIN_CLASS: 2.3.1.-
SOURCE: Curation
DGR: null
DGR_ERROR: null
KEGG: null
METACYC: null
BIGG: null
IMO1056: null
KEGG_PATHWAY: null
METACYC_PATHWAY: null
MODELSEED_PATHWAY: null
REFERENCES: null

320. Lipid A GlcNII C3-prime palmitoyltransferase (PE, outer leaflet of ourter membrane)
   phosphatidylethanolamine dihexadecanoyl [periplasm] + Pseudomonas aeruginosa LPS - glycoform1||modified Lipid A|GlcNI-C2-C12:0-secondary-C12:0|GlcNI-C3-C10:0|GlcNII-C2prime-C12:0-secondary-C12:0(2-OH)|GlcNII-C3prime-C10:0|GlcNI-C1-AraN GlcNII-C1prime-AraN [extracellular] → 2-Acyl-sn-glycero-3-phosphoethanolamine (n-C16:0) [periplasm] + Pseudomonas aeruginosa LPS - glycoform1||modified Lipid A|GlcNI-C2-C12:0-secondary-C12:0|GlcNI-C3-C10:0|GlcNII-C2prime-C12:0-secondary-C12:0(2-OH)|GlcNII-C3prime-C10:0-secondary-C16:0|GlcNI-C1-AraN GlcNII-C1prime-AraN [extracellular]
   Genes: PA1343
   Note: PROTEIN_ASSOCIATION: PagP
PROTEIN_CLASS: 2.3.1.-
SOURCE: Curation
DGR: null
DGR_ERROR: null
KEGG: null
METACYC: null
BIGG: null
IMO1056: null
KEGG_PATHWAY: null
METACYC_PATHWAY: null
MODELSEED_PATHWAY: null
REFERENCES: null

321. Lipid A GlcNI C3 C10:0(3-OH) hydrolysis
   H2O [periplasm] + Pseudomonas aeruginosa LPS - glycoform1||modified Lipid A|GlcNI-C2-C12:0-secondary-C12:0|GlcNI-C3-C10:0|GlcNII-C2prime-C12:0-secondary-C12:0(2-OH)|GlcNII-C3prime-C10:0-secondary-C16:0|GlcNI-C1-AraN GlcNII-C1prime-AraN [extracellular] → H+ [periplasm] + Pseudomonas aeruginosa LPS - glycoform1||modified Lipid A|GlcNI-C2-C12:0-secondary-C12:0|GlcNI-C3|GlcNII-C2prime-C12:0-secondary-C12:0(2-OH)|GlcNII-C3prime-C10:0-secondary-C16:0|GlcNI-C1-AraN GlcNII-C1prime-AraN [extracellular] + (R)-3-hydroxydecanoate [periplasm]
   Genes: pagL [PA4661]
   Note: PROTEIN_ASSOCIATION: PagL
PROTEIN_CLASS: 3.1.-.-
SOURCE: Curation
DGR: null
DGR_ERROR: null
KEGG: null
METACYC: null
BIGG: null
IMO1056: null
KEGG_PATHWAY: null
METACYC_PATHWAY: null
MODELSEED_PATHWAY: null
REFERENCES: null

322. Lipid A GlcNII C3-prime palmitoyltransferase (PG, outer leaflet of ourter membrane)
   Phosphatidylglycerol dihexadecanoyl [periplasm] + Pseudomonas aeruginosa LPS - glycoform1||modified Lipid A|GlcNI-C2-C12:0-secondary-C12:0|GlcNI-C3-C10:0|GlcNII-C2prime-C12:0-secondary-C12:0(2-OH)|GlcNII-C3prime-C10:0|GlcNI-C1-AraN GlcNII-C1prime-AraN [extracellular] → 2-Acyl-sn-glycero-3-phosphoglycerol hexadecanoyl [periplasm] + Pseudomonas aeruginosa LPS - glycoform1||modified Lipid A|GlcNI-C2-C12:0-secondary-C12:0|GlcNI-C3-C10:0|GlcNII-C2prime-C12:0-secondary-C12:0(2-OH)|GlcNII-C3prime-C10:0-secondary-C16:0|GlcNI-C1-AraN GlcNII-C1prime-AraN [extracellular]
   Genes: PA1343
   Note: PROTEIN_ASSOCIATION: PagP
PROTEIN_CLASS: 2.3.1.-
SOURCE: Curation
DGR: null
DGR_ERROR: null
KEGG: null
METACYC: null
BIGG: null
IMO1056: null
KEGG_PATHWAY: null
METACYC_PATHWAY: null
MODELSEED_PATHWAY: null
REFERENCES: null

323. Lipid A GlcNII C3-prime palmitoyltransferase (PC, outer leaflet of ourter membrane)
   Pseudomonas aeruginosa LPS - glycoform1||modified Lipid A|GlcNI-C2-C12:0-secondary-C12:0|GlcNI-C3-C10:0|GlcNII-C2prime-C12:0-secondary-C12:0(2-OH)|GlcNII-C3prime-C10:0|GlcNI-C1-AraN GlcNII-C1prime-AraN [extracellular] + 1,2-Dihexadecanoyl-sn-glycero-3-phosphocholine [periplasm] → Pseudomonas aeruginosa LPS - glycoform1||modified Lipid A|GlcNI-C2-C12:0-secondary-C12:0|GlcNI-C3-C10:0|GlcNII-C2prime-C12:0-secondary-C12:0(2-OH)|GlcNII-C3prime-C10:0-secondary-C16:0|GlcNI-C1-AraN GlcNII-C1prime-AraN [extracellular] + 2-Acyl-sn-glycero-3-phosphocholine hexadecanoyl [periplasm]
   Genes: PA1343
   Note: PROTEIN_ASSOCIATION: PagP
PROTEIN_CLASS: 2.3.1.-
SOURCE: Curation
DGR: null
DGR_ERROR: null
KEGG: null
METACYC: null
BIGG: null
IMO1056: null
KEGG_PATHWAY: null
METACYC_PATHWAY: null
MODELSEED_PATHWAY: null
REFERENCES: null

324. Lipid A GlcNII C3-prime palmitoyltransferase (PE, outer leaflet of ourter membrane)
   phosphatidylethanolamine dihexadecanoyl [periplasm] + Pseudomonas aeruginosa LPS - glycoform1||modified Lipid A|GlcNI-C2-C12:0-secondary-C12:0(2-OH)|GlcNI-C3-C10:0|GlcNII-C2prime-C12:0-secondary-C12:0|GlcNII-C3prime-C10:0|GlcNI-C1-AraN [extracellular] → 2-Acyl-sn-glycero-3-phosphoethanolamine (n-C16:0) [periplasm] + Pseudomonas aeruginosa LPS - glycoform1||modified Lipid A|GlcNI-C2-C12:0-secondary-C12:0(2-OH)|GlcNI-C3-C10:0|GlcNII-C2prime-C12:0-secondary-C12:0|GlcNII-C3prime-C10:0-secondary-C16:0|GlcNI-C1-AraN [extracellular]
   Genes: PA1343
   Note: PROTEIN_ASSOCIATION: PagP
PROTEIN_CLASS: 2.3.1.-
SOURCE: Curation
DGR: null
DGR_ERROR: null
KEGG: null
METACYC: null
BIGG: null
IMO1056: null
KEGG_PATHWAY: null
METACYC_PATHWAY: null
MODELSEED_PATHWAY: null
REFERENCES: null

325. Lipid A GlcNI C3 C10:0(3-OH) hydrolysis
   H2O [periplasm] + Pseudomonas aeruginosa LPS - glycoform1||modified Lipid A|GlcNI-C2-C12:0-secondary-C12:0(2-OH)|GlcNI-C3-C10:0|GlcNII-C2prime-C12:0-secondary-C12:0|GlcNII-C3prime-C10:0-secondary-C16:0|GlcNI-C1-AraN [extracellular] → H+ [periplasm] + Pseudomonas aeruginosa LPS - glycoform1||modified Lipid A|GlcNI-C2-C12:0-secondary-C12:0(2-OH)|GlcNI-C3|GlcNII-C2prime-C12:0-secondary-C12:0|GlcNII-C3prime-C10:0-secondary-C16:0|GlcNI-C1-AraN [extracellular] + (R)-3-hydroxydecanoate [periplasm]
   Genes: pagL [PA4661]
   Note: PROTEIN_ASSOCIATION: PagL
PROTEIN_CLASS: 3.1.-.-
SOURCE: Curation
DGR: null
DGR_ERROR: null
KEGG: null
METACYC: null
BIGG: null
IMO1056: null
KEGG_PATHWAY: null
METACYC_PATHWAY: null
MODELSEED_PATHWAY: null
REFERENCES: null

326. Lipid A GlcNII C3-prime palmitoyltransferase (PG, outer leaflet of ourter membrane)
   Phosphatidylglycerol dihexadecanoyl [periplasm] + Pseudomonas aeruginosa LPS - glycoform1||modified Lipid A|GlcNI-C2-C12:0-secondary-C12:0(2-OH)|GlcNI-C3-C10:0|GlcNII-C2prime-C12:0-secondary-C12:0|GlcNII-C3prime-C10:0|GlcNI-C1-AraN [extracellular] → 2-Acyl-sn-glycero-3-phosphoglycerol hexadecanoyl [periplasm] + Pseudomonas aeruginosa LPS - glycoform1||modified Lipid A|GlcNI-C2-C12:0-secondary-C12:0(2-OH)|GlcNI-C3-C10:0|GlcNII-C2prime-C12:0-secondary-C12:0|GlcNII-C3prime-C10:0-secondary-C16:0|GlcNI-C1-AraN [extracellular]
   Genes: PA1343
   Note: PROTEIN_ASSOCIATION: PagP
PROTEIN_CLASS: 2.3.1.-
SOURCE: Curation
DGR: null
DGR_ERROR: null
KEGG: null
METACYC: null
BIGG: null
IMO1056: null
KEGG_PATHWAY: null
METACYC_PATHWAY: null
MODELSEED_PATHWAY: null
REFERENCES: null

327. Lipid A GlcNII C3-prime palmitoyltransferase (PC, outer leaflet of ourter membrane)
   Pseudomonas aeruginosa LPS - glycoform1||modified Lipid A|GlcNI-C2-C12:0-secondary-C12:0(2-OH)|GlcNI-C3-C10:0|GlcNII-C2prime-C12:0-secondary-C12:0|GlcNII-C3prime-C10:0|GlcNI-C1-AraN [extracellular] + 1,2-Dihexadecanoyl-sn-glycero-3-phosphocholine [periplasm] → Pseudomonas aeruginosa LPS - glycoform1||modified Lipid A|GlcNI-C2-C12:0-secondary-C12:0(2-OH)|GlcNI-C3-C10:0|GlcNII-C2prime-C12:0-secondary-C12:0|GlcNII-C3prime-C10:0-secondary-C16:0|GlcNI-C1-AraN [extracellular] + 2-Acyl-sn-glycero-3-phosphocholine hexadecanoyl [periplasm]
   Genes: PA1343
   Note: PROTEIN_ASSOCIATION: PagP
PROTEIN_CLASS: 2.3.1.-
SOURCE: Curation
DGR: null
DGR_ERROR: null
KEGG: null
METACYC: null
BIGG: null
IMO1056: null
KEGG_PATHWAY: null
METACYC_PATHWAY: null
MODELSEED_PATHWAY: null
REFERENCES: null

328. Lipid A GlcNII C3-prime palmitoyltransferase (PE, outer leaflet of ourter membrane)
   phosphatidylethanolamine dihexadecanoyl [periplasm] + Pseudomonas aeruginosa LPS - glycoform1||modified Lipid A|GlcNI-C2-C12:0-secondary-C12:0|GlcNI-C3-C10:0|GlcNII-C2prime-C12:0|GlcNII-C3prime-C10:0|no AraN [extracellular] → 2-Acyl-sn-glycero-3-phosphoethanolamine (n-C16:0) [periplasm] + Pseudomonas aeruginosa LPS - glycoform1||modified Lipid A|GlcNI-C2-C12:0-secondary-C12:0|GlcNI-C3-C10:0|GlcNII-C2prime-C12:0|GlcNII-C3prime-C10:0-secondary-C16:0|no AraN [extracellular]
   Genes: PA1343
   Note: PROTEIN_ASSOCIATION: PagP
PROTEIN_CLASS: 2.3.1.-
SOURCE: Curation
DGR: null
DGR_ERROR: null
KEGG: null
METACYC: null
BIGG: null
IMO1056: null
KEGG_PATHWAY: null
METACYC_PATHWAY: null
MODELSEED_PATHWAY: null
REFERENCES: null

329. Lipid A GlcNI C3 C10:0(3-OH) hydrolysis
   H2O [periplasm] + Pseudomonas aeruginosa LPS - glycoform1||modified Lipid A|GlcNI-C2-C12:0-secondary-C12:0|GlcNI-C3-C10:0|GlcNII-C2prime-C12:0|GlcNII-C3prime-C10:0-secondary-C16:0|no AraN [extracellular] → H+ [periplasm] + Pseudomonas aeruginosa LPS - glycoform1||modified Lipid A|GlcNI-C2-C12:0-secondary-C12:0|GlcNI-C3|GlcNII-C2prime-C12:0|GlcNII-C3prime-C10:0-secondary-C16:0|no AraN [extracellular] + (R)-3-hydroxydecanoate [periplasm]
   Genes: pagL [PA4661]
   Note: PROTEIN_ASSOCIATION: PagL
PROTEIN_CLASS: 3.1.-.-
SOURCE: Curation
DGR: null
DGR_ERROR: null
KEGG: null
METACYC: null
BIGG: null
IMO1056: null
KEGG_PATHWAY: null
METACYC_PATHWAY: null
MODELSEED_PATHWAY: null
REFERENCES: null

330. Lipid A GlcNII C3-prime palmitoyltransferase (PG, outer leaflet of ourter membrane)
   Phosphatidylglycerol dihexadecanoyl [periplasm] + Pseudomonas aeruginosa LPS - glycoform1||modified Lipid A|GlcNI-C2-C12:0-secondary-C12:0|GlcNI-C3-C10:0|GlcNII-C2prime-C12:0|GlcNII-C3prime-C10:0|no AraN [extracellular] → 2-Acyl-sn-glycero-3-phosphoglycerol hexadecanoyl [periplasm] + Pseudomonas aeruginosa LPS - glycoform1||modified Lipid A|GlcNI-C2-C12:0-secondary-C12:0|GlcNI-C3-C10:0|GlcNII-C2prime-C12:0|GlcNII-C3prime-C10:0-secondary-C16:0|no AraN [extracellular]
   Genes: PA1343
   Note: PROTEIN_ASSOCIATION: PagP
PROTEIN_CLASS: 2.3.1.-
SOURCE: Curation
DGR: null
DGR_ERROR: null
KEGG: null
METACYC: null
BIGG: null
IMO1056: null
KEGG_PATHWAY: null
METACYC_PATHWAY: null
MODELSEED_PATHWAY: null
REFERENCES: null

331. Lipid A GlcNII C3-prime palmitoyltransferase (PC, outer leaflet of ourter membrane)
   Pseudomonas aeruginosa LPS - glycoform1||modified Lipid A|GlcNI-C2-C12:0-secondary-C12:0|GlcNI-C3-C10:0|GlcNII-C2prime-C12:0|GlcNII-C3prime-C10:0|no AraN [extracellular] + 1,2-Dihexadecanoyl-sn-glycero-3-phosphocholine [periplasm] → Pseudomonas aeruginosa LPS - glycoform1||modified Lipid A|GlcNI-C2-C12:0-secondary-C12:0|GlcNI-C3-C10:0|GlcNII-C2prime-C12:0|GlcNII-C3prime-C10:0-secondary-C16:0|no AraN [extracellular] + 2-Acyl-sn-glycero-3-phosphocholine hexadecanoyl [periplasm]
   Genes: PA1343
   Note: PROTEIN_ASSOCIATION: PagP
PROTEIN_CLASS: 2.3.1.-
SOURCE: Curation
DGR: null
DGR_ERROR: null
KEGG: null
METACYC: null
BIGG: null
IMO1056: null
KEGG_PATHWAY: null
METACYC_PATHWAY: null
MODELSEED_PATHWAY: null
REFERENCES: null

332. Lipid A GlcNII C3-prime palmitoyltransferase (PE, outer leaflet of ourter membrane)
   phosphatidylethanolamine dihexadecanoyl [periplasm] + Pseudomonas aeruginosa LPS - glycoform1||modified Lipid A|GlcNI-C2-C12:0-secondary-C12:0(2-OH)|GlcNI-C3-C10:0|GlcNII-C2prime-C12:0-secondary-C12:0(2-OH)|GlcNII-C3prime-C10:0|no AraN [extracellular] → 2-Acyl-sn-glycero-3-phosphoethanolamine (n-C16:0) [periplasm] + Pseudomonas aeruginosa LPS - glycoform1||modified Lipid A|GlcNI-C2-C12:0-secondary-C12:0(2-OH)|GlcNI-C3-C10:0|GlcNII-C2prime-C12:0-secondary-C12:0(2-OH)|GlcNII-C3prime-C10:0-secondary-C16:0|no AraN [extracellular]
   Genes: PA1343
   Note: PROTEIN_ASSOCIATION: PagP
PROTEIN_CLASS: 2.3.1.-
SOURCE: Curation
DGR: null
DGR_ERROR: null
KEGG: null
METACYC: null
BIGG: null
IMO1056: null
KEGG_PATHWAY: null
METACYC_PATHWAY: null
MODELSEED_PATHWAY: null
REFERENCES: null

333. Lipid A GlcNI C3 C10:0(3-OH) hydrolysis
   H2O [periplasm] + Pseudomonas aeruginosa LPS - glycoform1||modified Lipid A|GlcNI-C2-C12:0-secondary-C12:0(2-OH)|GlcNI-C3-C10:0|GlcNII-C2prime-C12:0-secondary-C12:0(2-OH)|GlcNII-C3prime-C10:0-secondary-C16:0|no AraN [extracellular] → H+ [periplasm] + Pseudomonas aeruginosa LPS - glycoform1||modified Lipid A|GlcNI-C2-C12:0-secondary-C12:0(2-OH)|GlcNI-C3|GlcNII-C2prime-C12:0-secondary-C12:0(2-OH)|GlcNII-C3prime-C10:0-secondary-C16:0|no AraN [extracellular] + (R)-3-hydroxydecanoate [periplasm]
   Genes: pagL [PA4661]
   Note: PROTEIN_ASSOCIATION: PagL
PROTEIN_CLASS: 3.1.-.-
SOURCE: Curation
DGR: null
DGR_ERROR: null
KEGG: null
METACYC: null
BIGG: null
IMO1056: null
KEGG_PATHWAY: null
METACYC_PATHWAY: null
MODELSEED_PATHWAY: null
REFERENCES: null

334. Lipid A GlcNII C3-prime palmitoyltransferase (PG, outer leaflet of ourter membrane)
   Phosphatidylglycerol dihexadecanoyl [periplasm] + Pseudomonas aeruginosa LPS - glycoform1||modified Lipid A|GlcNI-C2-C12:0-secondary-C12:0(2-OH)|GlcNI-C3-C10:0|GlcNII-C2prime-C12:0-secondary-C12:0(2-OH)|GlcNII-C3prime-C10:0|no AraN [extracellular] → 2-Acyl-sn-glycero-3-phosphoglycerol hexadecanoyl [periplasm] + Pseudomonas aeruginosa LPS - glycoform1||modified Lipid A|GlcNI-C2-C12:0-secondary-C12:0(2-OH)|GlcNI-C3-C10:0|GlcNII-C2prime-C12:0-secondary-C12:0(2-OH)|GlcNII-C3prime-C10:0-secondary-C16:0|no AraN [extracellular]
   Genes: PA1343
   Note: PROTEIN_ASSOCIATION: PagP
PROTEIN_CLASS: 2.3.1.-
SOURCE: Curation
DGR: null
DGR_ERROR: null
KEGG: null
METACYC: null
BIGG: null
IMO1056: null
KEGG_PATHWAY: null
METACYC_PATHWAY: null
MODELSEED_PATHWAY: null
REFERENCES: null

335. Lipid A GlcNII C3-prime palmitoyltransferase (PC, outer leaflet of ourter membrane)
   Pseudomonas aeruginosa LPS - glycoform1||modified Lipid A|GlcNI-C2-C12:0-secondary-C12:0(2-OH)|GlcNI-C3-C10:0|GlcNII-C2prime-C12:0-secondary-C12:0(2-OH)|GlcNII-C3prime-C10:0|no AraN [extracellular] + 1,2-Dihexadecanoyl-sn-glycero-3-phosphocholine [periplasm] → Pseudomonas aeruginosa LPS - glycoform1||modified Lipid A|GlcNI-C2-C12:0-secondary-C12:0(2-OH)|GlcNI-C3-C10:0|GlcNII-C2prime-C12:0-secondary-C12:0(2-OH)|GlcNII-C3prime-C10:0-secondary-C16:0|no AraN [extracellular] + 2-Acyl-sn-glycero-3-phosphocholine hexadecanoyl [periplasm]
   Genes: PA1343
   Note: PROTEIN_ASSOCIATION: PagP
PROTEIN_CLASS: 2.3.1.-
SOURCE: Curation
DGR: null
DGR_ERROR: null
KEGG: null
METACYC: null
BIGG: null
IMO1056: null
KEGG_PATHWAY: null
METACYC_PATHWAY: null
MODELSEED_PATHWAY: null
REFERENCES: null

336. Lipid A GlcNII C3-prime palmitoyltransferase (PE, outer leaflet of ourter membrane)
   phosphatidylethanolamine dihexadecanoyl [periplasm] + Pseudomonas aeruginosa LPS - glycoform1||modified Lipid A|GlcNI-C2-C12:0-secondary-C12:0(2-OH)|GlcNI-C3-C10:0|GlcNII-C2prime-C12:0|GlcNII-C3prime-C10:0|GlcNI-C1-AraN GlcNII-C1prime-AraN [extracellular] → 2-Acyl-sn-glycero-3-phosphoethanolamine (n-C16:0) [periplasm] + Pseudomonas aeruginosa LPS - glycoform1||modified Lipid A|GlcNI-C2-C12:0-secondary-C12:0(2-OH)|GlcNI-C3-C10:0|GlcNII-C2prime-C12:0|GlcNII-C3prime-C10:0-secondary-C16:0|GlcNI-C1-AraN GlcNII-C1prime-AraN [extracellular]
   Genes: PA1343
   Note: PROTEIN_ASSOCIATION: PagP
PROTEIN_CLASS: 2.3.1.-
SOURCE: Curation
DGR: null
DGR_ERROR: null
KEGG: null
METACYC: null
BIGG: null
IMO1056: null
KEGG_PATHWAY: null
METACYC_PATHWAY: null
MODELSEED_PATHWAY: null
REFERENCES: null

337. Lipid A GlcNI C3 C10:0(3-OH) hydrolysis
   H2O [periplasm] + Pseudomonas aeruginosa LPS - glycoform1||modified Lipid A|GlcNI-C2-C12:0-secondary-C12:0(2-OH)|GlcNI-C3-C10:0|GlcNII-C2prime-C12:0|GlcNII-C3prime-C10:0-secondary-C16:0|GlcNI-C1-AraN GlcNII-C1prime-AraN [extracellular] → H+ [periplasm] + Pseudomonas aeruginosa LPS - glycoform1||modified Lipid A|GlcNI-C2-C12:0-secondary-C12:0(2-OH)|GlcNI-C3|GlcNII-C2prime-C12:0|GlcNII-C3prime-C10:0-secondary-C16:0|GlcNI-C1-AraN GlcNII-C1prime-AraN [extracellular] + (R)-3-hydroxydecanoate [periplasm]
   Genes: pagL [PA4661]
   Note: PROTEIN_ASSOCIATION: PagL
PROTEIN_CLASS: 3.1.-.-
SOURCE: Curation
DGR: null
DGR_ERROR: null
KEGG: null
METACYC: null
BIGG: null
IMO1056: null
KEGG_PATHWAY: null
METACYC_PATHWAY: null
MODELSEED_PATHWAY: null
REFERENCES: null

338. Lipid A GlcNII C3-prime palmitoyltransferase (PG, outer leaflet of ourter membrane)
   Phosphatidylglycerol dihexadecanoyl [periplasm] + Pseudomonas aeruginosa LPS - glycoform1||modified Lipid A|GlcNI-C2-C12:0-secondary-C12:0(2-OH)|GlcNI-C3-C10:0|GlcNII-C2prime-C12:0|GlcNII-C3prime-C10:0|GlcNI-C1-AraN GlcNII-C1prime-AraN [extracellular] → 2-Acyl-sn-glycero-3-phosphoglycerol hexadecanoyl [periplasm] + Pseudomonas aeruginosa LPS - glycoform1||modified Lipid A|GlcNI-C2-C12:0-secondary-C12:0(2-OH)|GlcNI-C3-C10:0|GlcNII-C2prime-C12:0|GlcNII-C3prime-C10:0-secondary-C16:0|GlcNI-C1-AraN GlcNII-C1prime-AraN [extracellular]
   Genes: PA1343
   Note: PROTEIN_ASSOCIATION: PagP
PROTEIN_CLASS: 2.3.1.-
SOURCE: Curation
DGR: null
DGR_ERROR: null
KEGG: null
METACYC: null
BIGG: null
IMO1056: null
KEGG_PATHWAY: null
METACYC_PATHWAY: null
MODELSEED_PATHWAY: null
REFERENCES: null

339. Lipid A GlcNII C3-prime palmitoyltransferase (PC, outer leaflet of ourter membrane)
   Pseudomonas aeruginosa LPS - glycoform1||modified Lipid A|GlcNI-C2-C12:0-secondary-C12:0(2-OH)|GlcNI-C3-C10:0|GlcNII-C2prime-C12:0|GlcNII-C3prime-C10:0|GlcNI-C1-AraN GlcNII-C1prime-AraN [extracellular] + 1,2-Dihexadecanoyl-sn-glycero-3-phosphocholine [periplasm] → Pseudomonas aeruginosa LPS - glycoform1||modified Lipid A|GlcNI-C2-C12:0-secondary-C12:0(2-OH)|GlcNI-C3-C10:0|GlcNII-C2prime-C12:0|GlcNII-C3prime-C10:0-secondary-C16:0|GlcNI-C1-AraN GlcNII-C1prime-AraN [extracellular] + 2-Acyl-sn-glycero-3-phosphocholine hexadecanoyl [periplasm]
   Genes: PA1343
   Note: PROTEIN_ASSOCIATION: PagP
PROTEIN_CLASS: 2.3.1.-
SOURCE: Curation
DGR: null
DGR_ERROR: null
KEGG: null
METACYC: null
BIGG: null
IMO1056: null
KEGG_PATHWAY: null
METACYC_PATHWAY: null
MODELSEED_PATHWAY: null
REFERENCES: null

340. Lipid A GlcNII C3-prime palmitoyltransferase (PE, outer leaflet of ourter membrane)
   phosphatidylethanolamine dihexadecanoyl [periplasm] + Pseudomonas aeruginosa LPS - glycoform1||modified Lipid A|GlcNI-C2-C12:0-secondary-C12:0(2-OH)|GlcNI-C3-C10:0|GlcNII-C2prime-C12:0-secondary-C12:0|GlcNII-C3prime-C10:0|no AraN [extracellular] → 2-Acyl-sn-glycero-3-phosphoethanolamine (n-C16:0) [periplasm] + Pseudomonas aeruginosa LPS - glycoform1||modified Lipid A|GlcNI-C2-C12:0-secondary-C12:0(2-OH)|GlcNI-C3-C10:0|GlcNII-C2prime-C12:0-secondary-C12:0|GlcNII-C3prime-C10:0-secondary-C16:0|no AraN [extracellular]
   Genes: PA1343
   Note: PROTEIN_ASSOCIATION: PagP
PROTEIN_CLASS: 2.3.1.-
SOURCE: Curation
DGR: null
DGR_ERROR: null
KEGG: null
METACYC: null
BIGG: null
IMO1056: null
KEGG_PATHWAY: null
METACYC_PATHWAY: null
MODELSEED_PATHWAY: null
REFERENCES: null

Subsystem: Lipopolysaccharide biosynthesis